The Consensus Genome-Scale Metabolic Model of Yeast (hongzhonglu/digital_cell_course): Riboflavin metabolism
Organism: Saccharomyces cerevisiae S288C
14 reactions and 14 genes.

1. 3,4-dihydroxy-2-butanone-4-phosphate synthase (r_0038), EC 4.1.99.12
   D-ribulose 5-phosphate -> 2-hydroxy-3-oxobutyl phosphate + formate + H+  (cytoplasm)
   Genes: RIB3
   Evidence: PMID 12595523

2. riboflavin synthase (r_0967), EC 2.5.1.78
   2-hydroxy-3-oxobutyl phosphate + 5-amino-6-(D-ribitylamino)uracil -> 6,7-dimethyl-8-(1-D-ribityl)lumazine + H+ + 2 H2O + phosphate  (cytoplasm)
   Genes: RIB4
   Note: model.S(601,738) curated (PR #222)

3. riboflavin synthase (r_0968), EC 2.5.1.9
   2 6,7-dimethyl-8-(1-D-ribityl)lumazine + H+ -> 5-amino-6-(D-ribitylamino)uracil + riboflavin  (cytoplasm)
   Genes: RIB5
   Note: model.S(601,739) curated (PR #222)

4. riboflavin kinase (r_0965), EC 2.7.1.26
   ATP + riboflavin -> ADP + FMN + H+  (cytoplasm)
   Genes: FMN1

5. FMN adenylyltransferase (r_0440), EC 2.7.7.2
   ATP + FMN + H+ -> diphosphate + FAD  (cytoplasm)
   Genes: FAD1

6. FMN reductase (r_0441), EC 1.5.1.39
   FMN + 2 H+ + NADH -> FMNH2 + NAD  (cytoplasm)
   Genes: LOT6
   Evidence: PMID 15184374
   Note: model.S(601,338) curated (PR #222)

7. FMN reductase (r_0442), EC 1.5.1.39
   FMN + 2 H+ + NADPH -> FMNH2 + NADP(+)  (cytoplasm)
   Genes: LOT6
   Evidence: PMID 15184374
   Note: model.S(601,339) curated (PR #222)

8. riboflavin-5-phosphate phosphohydrolase (r_4216), EC 3.1.3.2
   FMN + H2O <-> phosphate + riboflavin  (cytoplasm)
   Genes: DIA3
   Note: added after new annotation (PR #142)

9. acid phosphatase (secreted) (r_0116), EC 3.1.3.2
   FMN + H2O -> phosphate + riboflavin  (extracellular)
   Genes: PHO5 or PHO11 or PHO3 or PHO12
   Evidence: PMID 13405892

10. GTP cyclohydrolase II (r_0525), EC 3.5.4.25
   GTP + 3 H2O -> 2,5-diamino-4-hydroxy-6-(5-phosphoribosylamino)pyrimidine + diphosphate + formate + 2 H+  (cytoplasm)
   Genes: RIB1

11. 2,5-diamino-6-ribosylamino-4(3H)-pyrimidinone 5'-phosphate reductase (NADPH) (r_0015), EC 1.1.1.302
   2,5-diamino-4-hydroxy-6-(5-phosphoribosylamino)pyrimidine + H+ + NADPH -> 2,5-diamino-6-(5-phosphono)ribitylamino-4(3H)-pyrimidinone + NADP(+)  (cytoplasm)
   Genes: RIB7
   Evidence: PMID 9068650

12. 2,5-diamino-6-ribitylamino-4(3H)-pyrimidinone 5'-phosphate deaminase (r_0014), EC 3.5.4.26, 5.4.99.28
   2,5-diamino-6-(5-phosphono)ribitylamino-4(3H)-pyrimidinone + H+ + H2O -> 5-amino-6-(5-phosphoribitylamino)uracil + ammonium  (cytoplasm)
   Genes: RIB2
   Evidence: PMID 9068650
   Note: KEGG ID curated (PR #220)

13. pyrimidine phosphatase (r_2030)
   5-amino-6-(5-phosphoribitylamino)uracil + H2O -> 5-amino-6-(D-ribitylamino)uracil + phosphate  (cytoplasm)

14. riboflavin kinase (r_0966), EC 2.7.1.26
   ATP + riboflavin -> ADP + FMN + H+  (mitochondrion)
   Genes: FMN1